# Diacylglycerol kinase zeta (gene DGKZ, UniProt Q13574, HMDBP00246, locus 11p11.2); also called DAG kinase zeta, DGK-zeta, Diglyceride kinase zeta (part 6 of 12)

Organism: Homo sapiens

## Associated metabolites
PA(20:3(8Z,11Z,14Z)-O(5,6)/20:4(5Z,8Z,11Z,14Z)); PA(20:3(8Z,11Z,14Z)-O(5,6)/20:4(8Z,11Z,14Z,17Z)); PA(20:3(8Z,11Z,14Z)-O(5,6)/20:5(5Z,8Z,11Z,14Z,17Z)); PA(20:3(8Z,11Z,14Z)-O(5,6)/21:0); PA(20:3(8Z,11Z,14Z)-O(5,6)/22:0); PA(20:3(8Z,11Z,14Z)-O(5,6)/22:1(13Z)); PA(20:3(8Z,11Z,14Z)-O(5,6)/22:2(13Z,16Z)); PA(20:3(8Z,11Z,14Z)-O(5,6)/22:4(7Z,10Z,13Z,16Z)); PA(20:3(8Z,11Z,14Z)-O(5,6)/22:5(4Z,7Z,10Z,13Z,16Z)); PA(20:3(8Z,11Z,14Z)-O(5,6)/22:5(7Z,10Z,13Z,16Z,19Z)); PA(20:3(8Z,11Z,14Z)-O(5,6)/22:6(4Z,7Z,10Z,13Z,16Z,19Z)); PA(20:3(8Z,11Z,14Z)-O(5,6)/24:0); PA(20:3(8Z,11Z,14Z)-O(5,6)/24:1(15Z)); PA(20:3(8Z,11Z,14Z)-O(5,6)/2:0); PA(20:3(8Z,11Z,14Z)-O(5,6)/8:0); PA(20:3(8Z,11Z,14Z)-O(5,6)/a-13:0); PA(20:3(8Z,11Z,14Z)-O(5,6)/a-15:0); PA(20:3(8Z,11Z,14Z)-O(5,6)/a-17:0); PA(20:3(8Z,11Z,14Z)-O(5,6)/a-21:0); PA(20:3(8Z,11Z,14Z)-O(5,6)/a-25:0); PA(20:3(8Z,11Z,14Z)-O(5,6)/i-12:0); PA(20:3(8Z,11Z,14Z)-O(5,6)/i-13:0); PA(20:3(8Z,11Z,14Z)-O(5,6)/i-14:0); PA(20:3(8Z,11Z,14Z)-O(5,6)/i-15:0); PA(20:3(8Z,11Z,14Z)-O(5,6)/i-16:0); PA(20:3(8Z,11Z,14Z)-O(5,6)/i-17:0); PA(20:3(8Z,11Z,14Z)-O(5,6)/i-18:0); PA(20:3(8Z,11Z,14Z)-O(5,6)/i-19:0); PA(20:3(8Z,11Z,14Z)-O(5,6)/i-20:0); PA(20:3(8Z,11Z,14Z)-O(5,6)/i-21:0); PA(20:3(8Z,11Z,14Z)-O(5,6)/i-22:0); PA(20:3(8Z,11Z,14Z)-O(5,6)/i-24:0); PA(20:3(8Z,11Z,14Z)-O(5,6)/P-16:0); PA(20:3(8Z,11Z,14Z)/14:0); PA(20:3(8Z,11Z,14Z)/14:1(9Z)); PA(20:3(8Z,11Z,14Z)/15:0); PA(20:3(8Z,11Z,14Z)/16:0); PA(20:3(8Z,11Z,14Z)/16:1(9Z)); PA(20:3(8Z,11Z,14Z)/18:0); PA(20:3(8Z,11Z,14Z)/18:1(11Z)); PA(20:3(8Z,11Z,14Z)/18:1(12Z)-2OH(9,10)); PA(20:3(8Z,11Z,14Z)/18:1(12Z)-O(9S,10R)); PA(20:3(8Z,11Z,14Z)/18:1(9Z)); PA(20:3(8Z,11Z,14Z)/18:1(9Z)-O(12,13)); PA(20:3(8Z,11Z,14Z)/18:2(10E,12Z)+=O(9)); PA(20:3(8Z,11Z,14Z)/18:2(9Z,11E)+=O(13)); PA(20:3(8Z,11Z,14Z)/18:2(9Z,12Z)); PA(20:3(8Z,11Z,14Z)/18:3(10,12,15)-OH(9)); PA(20:3(8Z,11Z,14Z)/18:3(6Z,9Z,12Z)); PA(20:3(8Z,11Z,14Z)/18:3(9,11,15)-OH(13)); PA(20:3(8Z,11Z,14Z)/18:3(9Z,12Z,15Z)); PA(20:3(8Z,11Z,14Z)/18:4(6Z,9Z,12Z,15Z)); PA(20:3(8Z,11Z,14Z)/20:0); PA(20:3(8Z,11Z,14Z)/20:1(11Z)); PA(20:3(8Z,11Z,14Z)/20:2(11Z,14Z)); PA(20:3(8Z,11Z,14Z)/20:3(5Z,11Z,14Z)-O(8,9)); PA(20:3(8Z,11Z,14Z)/20:3(5Z,8Z,11Z)); PA(20:3(8Z,11Z,14Z)/20:3(5Z,8Z,11Z)-O(14R,15S)); PA(20:3(8Z,11Z,14Z)/20:3(5Z,8Z,14Z)-O(11S,12R)); PA(20:3(8Z,11Z,14Z)/20:3(6,8,11)-OH(5)); PA(20:3(8Z,11Z,14Z)/20:3(8Z,11Z,14Z)); PA(20:3(8Z,11Z,14Z)/20:3(8Z,11Z,14Z)-2OH(5,6)); PA(20:3(8Z,11Z,14Z)/20:3(8Z,11Z,14Z)-O(5,6)); PA(20:3(8Z,11Z,14Z)/20:4(5E,8Z,12Z,14Z)-OH(11R)); PA(20:3(8Z,11Z,14Z)/20:4(5Z,7E,11Z,14Z)-OH(9)); PA(20:3(8Z,11Z,14Z)/20:4(5Z,8Z,10E,14Z)-OH(12S)); PA(20:3(8Z,11Z,14Z)/20:4(5Z,8Z,11Z,13E)+=O(15)); PA(20:3(8Z,11Z,14Z)/20:4(5Z,8Z,11Z,13E)-OH(15S)); PA(20:3(8Z,11Z,14Z)/20:4(5Z,8Z,11Z,14Z)); PA(20:3(8Z,11Z,14Z)/20:4(5Z,8Z,11Z,14Z)-OH(16R)); PA(20:3(8Z,11Z,14Z)/20:4(5Z,8Z,11Z,14Z)-OH(17)); PA(20:3(8Z,11Z,14Z)/20:4(5Z,8Z,11Z,14Z)-OH(18R)); PA(20:3(8Z,11Z,14Z)/20:4(5Z,8Z,11Z,14Z)-OH(19S)); PA(20:3(8Z,11Z,14Z)/20:4(5Z,8Z,11Z,14Z)-OH(20)); PA(20:3(8Z,11Z,14Z)/20:4(6E,8Z,11Z,13E)-2OH(5S,15S)); PA(20:3(8Z,11Z,14Z)/20:4(6E,8Z,11Z,14Z)+=O(5)); PA(20:3(8Z,11Z,14Z)/20:4(6E,8Z,11Z,14Z)-OH(5S)); PA(20:3(8Z,11Z,14Z)/20:4(6Z,8E,10E,14Z)-2OH(5S,12R)); PA(20:3(8Z,11Z,14Z)/20:4(7E,9E,11Z,13E)-3OH(5S,6R,15S)); PA(20:3(8Z,11Z,14Z)/20:4(8Z,11Z,14Z,17Z)); PA(20:3(8Z,11Z,14Z)/20:4(8Z,11Z,14Z,17Z)-2OH(5S,6R)); PA(20:3(8Z,11Z,14Z)/20:5(5Z,8Z,10E,14Z,17Z)-OH(12)); PA(20:3(8Z,11Z,14Z)/20:5(5Z,8Z,11Z,14Z,16E)-OH(18)); PA(20:3(8Z,11Z,14Z)/20:5(5Z,8Z,11Z,14Z,16E)-OH(18R)); PA(20:3(8Z,11Z,14Z)/20:5(5Z,8Z,11Z,14Z,17Z)); PA(20:3(8Z,11Z,14Z)/20:5(6E,8Z,11Z,14Z,17Z)-OH(5)); PA(20:3(8Z,11Z,14Z)/20:5(7Z,9Z,11E,13E,17Z)-3OH(5,6,15)); PA(20:3(8Z,11Z,14Z)/22:0); PA(20:3(8Z,11Z,14Z)/22:1(13Z)); PA(20:3(8Z,11Z,14Z)/22:2(13Z,16Z)); PA(20:3(8Z,11Z,14Z)/22:4(7Z,10Z,13Z,16Z)); PA(20:3(8Z,11Z,14Z)/22:5(4Z,7Z,10Z,13Z,16Z)); PA(20:3(8Z,11Z,14Z)/22:5(4Z,7Z,10Z,13Z,19Z)-O(16,17)); PA(20:3(8Z,11Z,14Z)/22:5(7Z,10Z,13Z,16Z,19Z)); PA(20:3(8Z,11Z,14Z)/22:6(4Z,7Z,10Z,12E,16Z,19Z)-OH(14)); PA(20:3(8Z,11Z,14Z)/22:6(4Z,7Z,10Z,13E,15E,19Z)-OH(17)); PA(20:3(8Z,11Z,14Z)/22:6(4Z,7Z,10Z,13Z,16Z,19Z)); PA(20:3(8Z,11Z,14Z)/22:6(4Z,7Z,11E,13Z,15E,19Z)-2OH(10S,17)); PA(20:3(8Z,11Z,14Z)/22:6(4Z,8Z,10Z,13Z,16Z,19Z)-OH(7)); PA(20:3(8Z,11Z,14Z)/22:6(5Z,7Z,10Z,13Z,16Z,19Z)-OH(4)); PA(20:3(8Z,11Z,14Z)/22:6(5Z,8E,10Z,13Z,15E,19Z)-2OH(7S, 17S)); PA(20:3(8Z,11Z,14Z)/24:0); PA(20:3(8Z,11Z,14Z)/24:1(15Z)); PA(20:3(8Z,11Z,14Z)/5-iso PGF2VI); PA(20:3(8Z,11Z,14Z)/6 keto-PGF1alpha); PA(20:3(8Z,11Z,14Z)/LTE4); PA(20:3(8Z,11Z,14Z)/PGD1); PA(20:3(8Z,11Z,14Z)/PGD2); PA(20:3(8Z,11Z,14Z)/PGE1); PA(20:3(8Z,11Z,14Z)/PGE2); PA(20:3(8Z,11Z,14Z)/PGF1alpha); PA(20:3(8Z,11Z,14Z)/PGF2alpha); PA(20:3(8Z,11Z,14Z)/PGJ2); PA(20:3(8Z,11Z,14Z)/TXB2); PA(20:4(5E,8Z,12Z,14Z)-OH(11R)/10:0); PA(20:4(5E,8Z,12Z,14Z)-OH(11R)/12:0); PA(20:4(5E,8Z,12Z,14Z)-OH(11R)/13:0); PA(20:4(5E,8Z,12Z,14Z)-OH(11R)/14:0); PA(20:4(5E,8Z,12Z,14Z)-OH(11R)/14:1(9Z)); PA(20:4(5E,8Z,12Z,14Z)-OH(11R)/15:0); PA(20:4(5E,8Z,12Z,14Z)-OH(11R)/16:0); PA(20:4(5E,8Z,12Z,14Z)-OH(11R)/16:1(9Z)); PA(20:4(5E,8Z,12Z,14Z)-OH(11R)/17:0); PA(20:4(5E,8Z,12Z,14Z)-OH(11R)/18:0); PA(20:4(5E,8Z,12Z,14Z)-OH(11R)/18:1(11Z)); PA(20:4(5E,8Z,12Z,14Z)-OH(11R)/18:1(9Z)); PA(20:4(5E,8Z,12Z,14Z)-OH(11R)/18:2(9Z,11Z)); PA(20:4(5E,8Z,12Z,14Z)-OH(11R)/18:2(9Z,12Z)); PA(20:4(5E,8Z,12Z,14Z)-OH(11R)/18:3(6Z,9Z,12Z)); PA(20:4(5E,8Z,12Z,14Z)-OH(11R)/18:3(9Z,12Z,15Z)); PA(20:4(5E,8Z,12Z,14Z)-OH(11R)/18:4(6Z,9Z,12Z,15Z)); PA(20:4(5E,8Z,12Z,14Z)-OH(11R)/19:0); PA(20:4(5E,8Z,12Z,14Z)-OH(11R)/19:2(10Z,13Z)); PA(20:4(5E,8Z,12Z,14Z)-OH(11R)/20:0); PA(20:4(5E,8Z,12Z,14Z)-OH(11R)/20:1(11Z)); PA(20:4(5E,8Z,12Z,14Z)-OH(11R)/20:2(11Z,14Z)); PA(20:4(5E,8Z,12Z,14Z)-OH(11R)/20:3(5Z,8Z,11Z)); PA(20:4(5E,8Z,12Z,14Z)-OH(11R)/20:3(8Z,11Z,14Z)); PA(20:4(5E,8Z,12Z,14Z)-OH(11R)/20:4(5Z,8Z,11Z,14Z)); PA(20:4(5E,8Z,12Z,14Z)-OH(11R)/20:4(8Z,11Z,14Z,17Z)); PA(20:4(5E,8Z,12Z,14Z)-OH(11R)/20:5(5Z,8Z,11Z,14Z,17Z)); PA(20:4(5E,8Z,12Z,14Z)-OH(11R)/21:0); PA(20:4(5E,8Z,12Z,14Z)-OH(11R)/22:0); PA(20:4(5E,8Z,12Z,14Z)-OH(11R)/22:1(13Z)); PA(20:4(5E,8Z,12Z,14Z)-OH(11R)/22:2(13Z,16Z)); PA(20:4(5E,8Z,12Z,14Z)-OH(11R)/22:4(7Z,10Z,13Z,16Z)); PA(20:4(5E,8Z,12Z,14Z)-OH(11R)/22:5(4Z,7Z,10Z,13Z,16Z)); PA(20:4(5E,8Z,12Z,14Z)-OH(11R)/22:5(7Z,10Z,13Z,16Z,19Z)); PA(20:4(5E,8Z,12Z,14Z)-OH(11R)/22:6(4Z,7Z,10Z,13Z,16Z,19Z)); PA(20:4(5E,8Z,12Z,14Z)-OH(11R)/24:0); PA(20:4(5E,8Z,12Z,14Z)-OH(11R)/24:1(15Z)); PA(20:4(5E,8Z,12Z,14Z)-OH(11R)/2:0); PA(20:4(5E,8Z,12Z,14Z)-OH(11R)/8:0); PA(20:4(5E,8Z,12Z,14Z)-OH(11R)/a-13:0); PA(20:4(5E,8Z,12Z,14Z)-OH(11R)/a-15:0); PA(20:4(5E,8Z,12Z,14Z)-OH(11R)/a-17:0); PA(20:4(5E,8Z,12Z,14Z)-OH(11R)/a-21:0); PA(20:4(5E,8Z,12Z,14Z)-OH(11R)/a-25:0); PA(20:4(5E,8Z,12Z,14Z)-OH(11R)/i-12:0); PA(20:4(5E,8Z,12Z,14Z)-OH(11R)/i-13:0); PA(20:4(5E,8Z,12Z,14Z)-OH(11R)/i-14:0); PA(20:4(5E,8Z,12Z,14Z)-OH(11R)/i-15:0); PA(20:4(5E,8Z,12Z,14Z)-OH(11R)/i-16:0); PA(20:4(5E,8Z,12Z,14Z)-OH(11R)/i-17:0); PA(20:4(5E,8Z,12Z,14Z)-OH(11R)/i-18:0); PA(20:4(5E,8Z,12Z,14Z)-OH(11R)/i-19:0); PA(20:4(5E,8Z,12Z,14Z)-OH(11R)/i-20:0); PA(20:4(5E,8Z,12Z,14Z)-OH(11R)/i-21:0); PA(20:4(5E,8Z,12Z,14Z)-OH(11R)/i-22:0); PA(20:4(5E,8Z,12Z,14Z)-OH(11R)/i-24:0); PA(20:4(5E,8Z,12Z,14Z)-OH(11R)/P-16:0); PA(20:4(5Z,7E,11Z,14Z)-OH(9)/10:0); PA(20:4(5Z,7E,11Z,14Z)-OH(9)/12:0); PA(20:4(5Z,7E,11Z,14Z)-OH(9)/13:0); PA(20:4(5Z,7E,11Z,14Z)-OH(9)/14:0); PA(20:4(5Z,7E,11Z,14Z)-OH(9)/14:1(9Z)); PA(20:4(5Z,7E,11Z,14Z)-OH(9)/15:0); PA(20:4(5Z,7E,11Z,14Z)-OH(9)/16:0); PA(20:4(5Z,7E,11Z,14Z)-OH(9)/16:1(9Z)); PA(20:4(5Z,7E,11Z,14Z)-OH(9)/17:0); PA(20:4(5Z,7E,11Z,14Z)-OH(9)/18:0); PA(20:4(5Z,7E,11Z,14Z)-OH(9)/18:1(11Z)); PA(20:4(5Z,7E,11Z,14Z)-OH(9)/18:1(9Z)); PA(20:4(5Z,7E,11Z,14Z)-OH(9)/18:2(9Z,11Z)); PA(20:4(5Z,7E,11Z,14Z)-OH(9)/18:2(9Z,12Z)); PA(20:4(5Z,7E,11Z,14Z)-OH(9)/18:3(6Z,9Z,12Z)); PA(20:4(5Z,7E,11Z,14Z)-OH(9)/18:3(9Z,12Z,15Z)); PA(20:4(5Z,7E,11Z,14Z)-OH(9)/18:4(6Z,9Z,12Z,15Z)); PA(20:4(5Z,7E,11Z,14Z)-OH(9)/19:0); PA(20:4(5Z,7E,11Z,14Z)-OH(9)/19:2(10Z,13Z)); PA(20:4(5Z,7E,11Z,14Z)-OH(9)/20:0); PA(20:4(5Z,7E,11Z,14Z)-OH(9)/20:1(11Z)); PA(20:4(5Z,7E,11Z,14Z)-OH(9)/20:2(11Z,14Z)); PA(20:4(5Z,7E,11Z,14Z)-OH(9)/20:3(5Z,8Z,11Z)); PA(20:4(5Z,7E,11Z,14Z)-OH(9)/20:3(8Z,11Z,14Z)); PA(20:4(5Z,7E,11Z,14Z)-OH(9)/20:4(5Z,8Z,11Z,14Z)); PA(20:4(5Z,7E,11Z,14Z)-OH(9)/20:4(8Z,11Z,14Z,17Z)); PA(20:4(5Z,7E,11Z,14Z)-OH(9)/20:5(5Z,8Z,11Z,14Z,17Z)); PA(20:4(5Z,7E,11Z,14Z)-OH(9)/21:0); PA(20:4(5Z,7E,11Z,14Z)-OH(9)/22:0); PA(20:4(5Z,7E,11Z,14Z)-OH(9)/22:1(13Z)); PA(20:4(5Z,7E,11Z,14Z)-OH(9)/22:2(13Z,16Z)); PA(20:4(5Z,7E,11Z,14Z)-OH(9)/22:4(7Z,10Z,13Z,16Z)); PA(20:4(5Z,7E,11Z,14Z)-OH(9)/22:5(4Z,7Z,10Z,13Z,16Z)); PA(20:4(5Z,7E,11Z,14Z)-OH(9)/22:5(7Z,10Z,13Z,16Z,19Z)); PA(20:4(5Z,7E,11Z,14Z)-OH(9)/22:6(4Z,7Z,10Z,13Z,16Z,19Z)); PA(20:4(5Z,7E,11Z,14Z)-OH(9)/24:0); PA(20:4(5Z,7E,11Z,14Z)-OH(9)/24:1(15Z)); PA(20:4(5Z,7E,11Z,14Z)-OH(9)/2:0); PA(20:4(5Z,7E,11Z,14Z)-OH(9)/8:0); PA(20:4(5Z,7E,11Z,14Z)-OH(9)/a-13:0); PA(20:4(5Z,7E,11Z,14Z)-OH(9)/a-15:0); PA(20:4(5Z,7E,11Z,14Z)-OH(9)/a-17:0); PA(20:4(5Z,7E,11Z,14Z)-OH(9)/a-21:0); PA(20:4(5Z,7E,11Z,14Z)-OH(9)/a-25:0); PA(20:4(5Z,7E,11Z,14Z)-OH(9)/i-12:0); PA(20:4(5Z,7E,11Z,14Z)-OH(9)/i-13:0); PA(20:4(5Z,7E,11Z,14Z)-OH(9)/i-14:0); PA(20:4(5Z,7E,11Z,14Z)-OH(9)/i-15:0); PA(20:4(5Z,7E,11Z,14Z)-OH(9)/i-16:0); PA(20:4(5Z,7E,11Z,14Z)-OH(9)/i-17:0); PA(20:4(5Z,7E,11Z,14Z)-OH(9)/i-18:0); PA(20:4(5Z,7E,11Z,14Z)-OH(9)/i-19:0); PA(20:4(5Z,7E,11Z,14Z)-OH(9)/i-20:0); PA(20:4(5Z,7E,11Z,14Z)-OH(9)/i-21:0); PA(20:4(5Z,7E,11Z,14Z)-OH(9)/i-22:0); PA(20:4(5Z,7E,11Z,14Z)-OH(9)/i-24:0); PA(20:4(5Z,7E,11Z,14Z)-OH(9)/P-16:0); PA(20:4(5Z,8Z,10E,14Z)-OH(12S)/10:0); PA(20:4(5Z,8Z,10E,14Z)-OH(12S)/12:0); PA(20:4(5Z,8Z,10E,14Z)-OH(12S)/13:0); PA(20:4(5Z,8Z,10E,14Z)-OH(12S)/14:0); PA(20:4(5Z,8Z,10E,14Z)-OH(12S)/14:1(9Z)); PA(20:4(5Z,8Z,10E,14Z)-OH(12S)/15:0); PA(20:4(5Z,8Z,10E,14Z)-OH(12S)/16:0); PA(20:4(5Z,8Z,10E,14Z)-OH(12S)/16:1(9Z)); PA(20:4(5Z,8Z,10E,14Z)-OH(12S)/17:0); PA(20:4(5Z,8Z,10E,14Z)-OH(12S)/18:0); PA(20:4(5Z,8Z,10E,14Z)-OH(12S)/18:1(11Z)); PA(20:4(5Z,8Z,10E,14Z)-OH(12S)/18:1(9Z)); PA(20:4(5Z,8Z,10E,14Z)-OH(12S)/18:2(9Z,11Z)); PA(20:4(5Z,8Z,10E,14Z)-OH(12S)/18:2(9Z,12Z)); PA(20:4(5Z,8Z,10E,14Z)-OH(12S)/18:3(6Z,9Z,12Z)); PA(20:4(5Z,8Z,10E,14Z)-OH(12S)/18:3(9Z,12Z,15Z)); PA(20:4(5Z,8Z,10E,14Z)-OH(12S)/18:4(6Z,9Z,12Z,15Z)); PA(20:4(5Z,8Z,10E,14Z)-OH(12S)/19:0); PA(20:4(5Z,8Z,10E,14Z)-OH(12S)/19:2(10Z,13Z)); PA(20:4(5Z,8Z,10E,14Z)-OH(12S)/20:0); PA(20:4(5Z,8Z,10E,14Z)-OH(12S)/20:1(11Z)); PA(20:4(5Z,8Z,10E,14Z)-OH(12S)/20:2(11Z,14Z)); PA(20:4(5Z,8Z,10E,14Z)-OH(12S)/20:3(5Z,8Z,11Z)); PA(20:4(5Z,8Z,10E,14Z)-OH(12S)/20:3(8Z,11Z,14Z)); PA(20:4(5Z,8Z,10E,14Z)-OH(12S)/20:4(5Z,8Z,11Z,14Z)); PA(20:4(5Z,8Z,10E,14Z)-OH(12S)/20:4(8Z,11Z,14Z,17Z)); PA(20:4(5Z,8Z,10E,14Z)-OH(12S)/20:5(5Z,8Z,11Z,14Z,17Z)); PA(20:4(5Z,8Z,10E,14Z)-OH(12S)/21:0); PA(20:4(5Z,8Z,10E,14Z)-OH(12S)/22:0); PA(20:4(5Z,8Z,10E,14Z)-OH(12S)/22:1(13Z)); PA(20:4(5Z,8Z,10E,14Z)-OH(12S)/22:2(13Z,16Z)); PA(20:4(5Z,8Z,10E,14Z)-OH(12S)/22:4(7Z,10Z,13Z,16Z)); PA(20:4(5Z,8Z,10E,14Z)-OH(12S)/22:5(4Z,7Z,10Z,13Z,16Z)); PA(20:4(5Z,8Z,10E,14Z)-OH(12S)/22:5(7Z,10Z,13Z,16Z,19Z)); PA(20:4(5Z,8Z,10E,14Z)-OH(12S)/22:6(4Z,7Z,10Z,13Z,16Z,19Z)); PA(20:4(5Z,8Z,10E,14Z)-OH(12S)/24:0); PA(20:4(5Z,8Z,10E,14Z)-OH(12S)/24:1(15Z)); PA(20:4(5Z,8Z,10E,14Z)-OH(12S)/2:0); PA(20:4(5Z,8Z,10E,14Z)-OH(12S)/8:0); PA(20:4(5Z,8Z,10E,14Z)-OH(12S)/a-13:0); PA(20:4(5Z,8Z,10E,14Z)-OH(12S)/a-15:0); PA(20:4(5Z,8Z,10E,14Z)-OH(12S)/a-17:0); PA(20:4(5Z,8Z,10E,14Z)-OH(12S)/a-21:0); PA(20:4(5Z,8Z,10E,14Z)-OH(12S)/a-25:0); PA(20:4(5Z,8Z,10E,14Z)-OH(12S)/i-12:0); PA(20:4(5Z,8Z,10E,14Z)-OH(12S)/i-13:0); PA(20:4(5Z,8Z,10E,14Z)-OH(12S)/i-14:0); PA(20:4(5Z,8Z,10E,14Z)-OH(12S)/i-15:0); PA(20:4(5Z,8Z,10E,14Z)-OH(12S)/i-16:0); PA(20:4(5Z,8Z,10E,14Z)-OH(12S)/i-17:0); PA(20:4(5Z,8Z,10E,14Z)-OH(12S)/i-18:0); PA(20:4(5Z,8Z,10E,14Z)-OH(12S)/i-19:0); PA(20:4(5Z,8Z,10E,14Z)-OH(12S)/i-20:0); PA(20:4(5Z,8Z,10E,14Z)-OH(12S)/i-21:0); PA(20:4(5Z,8Z,10E,14Z)-OH(12S)/i-22:0); PA(20:4(5Z,8Z,10E,14Z)-OH(12S)/i-24:0); PA(20:4(5Z,8Z,10E,14Z)-OH(12S)/P-16:0); PA(20:4(5Z,8Z,11Z,13E)+=O(15)/10:0); PA(20:4(5Z,8Z,11Z,13E)+=O(15)/12:0); PA(20:4(5Z,8Z,11Z,13E)+=O(15)/13:0); PA(20:4(5Z,8Z,11Z,13E)+=O(15)/14:0); PA(20:4(5Z,8Z,11Z,13E)+=O(15)/14:1(9Z)); PA(20:4(5Z,8Z,11Z,13E)+=O(15)/15:0); PA(20:4(5Z,8Z,11Z,13E)+=O(15)/16:0); PA(20:4(5Z,8Z,11Z,13E)+=O(15)/16:1(9Z)); PA(20:4(5Z,8Z,11Z,13E)+=O(15)/17:0); PA(20:4(5Z,8Z,11Z,13E)+=O(15)/18:0); PA(20:4(5Z,8Z,11Z,13E)+=O(15)/18:1(11Z)); PA(20:4(5Z,8Z,11Z,13E)+=O(15)/18:1(9Z)); PA(20:4(5Z,8Z,11Z,13E)+=O(15)/18:2(9Z,11Z)); PA(20:4(5Z,8Z,11Z,13E)+=O(15)/18:2(9Z,12Z)); PA(20:4(5Z,8Z,11Z,13E)+=O(15)/18:3(6Z,9Z,12Z)); PA(20:4(5Z,8Z,11Z,13E)+=O(15)/18:3(9Z,12Z,15Z)); PA(20:4(5Z,8Z,11Z,13E)+=O(15)/18:4(6Z,9Z,12Z,15Z)); PA(20:4(5Z,8Z,11Z,13E)+=O(15)/19:0); PA(20:4(5Z,8Z,11Z,13E)+=O(15)/19:2(10Z,13Z)); PA(20:4(5Z,8Z,11Z,13E)+=O(15)/20:0); PA(20:4(5Z,8Z,11Z,13E)+=O(15)/20:1(11Z)); PA(20:4(5Z,8Z,11Z,13E)+=O(15)/20:2(11Z,14Z)); PA(20:4(5Z,8Z,11Z,13E)+=O(15)/20:3(5Z,8Z,11Z)); PA(20:4(5Z,8Z,11Z,13E)+=O(15)/20:3(8Z,11Z,14Z)); PA(20:4(5Z,8Z,11Z,13E)+=O(15)/20:4(5Z,8Z,11Z,14Z)); PA(20:4(5Z,8Z,11Z,13E)+=O(15)/20:4(8Z,11Z,14Z,17Z)); PA(20:4(5Z,8Z,11Z,13E)+=O(15)/20:5(5Z,8Z,11Z,14Z,17Z)); PA(20:4(5Z,8Z,11Z,13E)+=O(15)/21:0); PA(20:4(5Z,8Z,11Z,13E)+=O(15)/22:0); PA(20:4(5Z,8Z,11Z,13E)+=O(15)/22:1(13Z)); PA(20:4(5Z,8Z,11Z,13E)+=O(15)/22:2(13Z,16Z)); PA(20:4(5Z,8Z,11Z,13E)+=O(15)/22:4(7Z,10Z,13Z,16Z)); PA(20:4(5Z,8Z,11Z,13E)+=O(15)/22:5(4Z,7Z,10Z,13Z,16Z)); PA(20:4(5Z,8Z,11Z,13E)+=O(15)/22:5(7Z,10Z,13Z,16Z,19Z)); PA(20:4(5Z,8Z,11Z,13E)+=O(15)/22:6(4Z,7Z,10Z,13Z,16Z,19Z)); PA(20:4(5Z,8Z,11Z,13E)+=O(15)/24:0); PA(20:4(5Z,8Z,11Z,13E)+=O(15)/24:1(15Z)); PA(20:4(5Z,8Z,11Z,13E)+=O(15)/2:0); PA(20:4(5Z,8Z,11Z,13E)+=O(15)/8:0); PA(20:4(5Z,8Z,11Z,13E)+=O(15)/a-13:0); PA(20:4(5Z,8Z,11Z,13E)+=O(15)/a-15:0); PA(20:4(5Z,8Z,11Z,13E)+=O(15)/a-17:0); PA(20:4(5Z,8Z,11Z,13E)+=O(15)/a-21:0); PA(20:4(5Z,8Z,11Z,13E)+=O(15)/a-25:0); PA(20:4(5Z,8Z,11Z,13E)+=O(15)/i-12:0); PA(20:4(5Z,8Z,11Z,13E)+=O(15)/i-13:0); PA(20:4(5Z,8Z,11Z,13E)+=O(15)/i-14:0); PA(20:4(5Z,8Z,11Z,13E)+=O(15)/i-15:0); PA(20:4(5Z,8Z,11Z,13E)+=O(15)/i-16:0); PA(20:4(5Z,8Z,11Z,13E)+=O(15)/i-17:0); PA(20:4(5Z,8Z,11Z,13E)+=O(15)/i-18:0); PA(20:4(5Z,8Z,11Z,13E)+=O(15)/i-19:0); PA(20:4(5Z,8Z,11Z,13E)+=O(15)/i-20:0); PA(20:4(5Z,8Z,11Z,13E)+=O(15)/i-21:0); PA(20:4(5Z,8Z,11Z,13E)+=O(15)/i-22:0); PA(20:4(5Z,8Z,11Z,13E)+=O(15)/i-24:0); PA(20:4(5Z,8Z,11Z,13E)+=O(15)/P-16:0); PA(20:4(5Z,8Z,11Z,13E)-OH(15S)/10:0); PA(20:4(5Z,8Z,11Z,13E)-OH(15S)/12:0); PA(20:4(5Z,8Z,11Z,13E)-OH(15S)/13:0); PA(20:4(5Z,8Z,11Z,13E)-OH(15S)/14:0); PA(20:4(5Z,8Z,11Z,13E)-OH(15S)/14:1(9Z)); PA(20:4(5Z,8Z,11Z,13E)-OH(15S)/15:0); PA(20:4(5Z,8Z,11Z,13E)-OH(15S)/16:0); PA(20:4(5Z,8Z,11Z,13E)-OH(15S)/16:1(9Z)); PA(20:4(5Z,8Z,11Z,13E)-OH(15S)/17:0); PA(20:4(5Z,8Z,11Z,13E)-OH(15S)/18:0); PA(20:4(5Z,8Z,11Z,13E)-OH(15S)/18:1(11Z)); PA(20:4(5Z,8Z,11Z,13E)-OH(15S)/18:1(9Z)); PA(20:4(5Z,8Z,11Z,13E)-OH(15S)/18:2(9Z,11Z)); PA(20:4(5Z,8Z,11Z,13E)-OH(15S)/18:2(9Z,12Z)); PA(20:4(5Z,8Z,11Z,13E)-OH(15S)/18:3(6Z,9Z,12Z)); PA(20:4(5Z,8Z,11Z,13E)-OH(15S)/18:3(9Z,12Z,15Z)); PA(20:4(5Z,8Z,11Z,13E)-OH(15S)/18:4(6Z,9Z,12Z,15Z)); PA(20:4(5Z,8Z,11Z,13E)-OH(15S)/19:0); PA(20:4(5Z,8Z,11Z,13E)-OH(15S)/19:2(10Z,13Z)); PA(20:4(5Z,8Z,11Z,13E)-OH(15S)/20:0); PA(20:4(5Z,8Z,11Z,13E)-OH(15S)/20:1(11Z)); PA(20:4(5Z,8Z,11Z,13E)-OH(15S)/20:2(11Z,14Z)); PA(20:4(5Z,8Z,11Z,13E)-OH(15S)/20:3(5Z,8Z,11Z)); PA(20:4(5Z,8Z,11Z,13E)-OH(15S)/20:3(8Z,11Z,14Z)); PA(20:4(5Z,8Z,11Z,13E)-OH(15S)/20:4(5Z,8Z,11Z,14Z)); PA(20:4(5Z,8Z,11Z,13E)-OH(15S)/20:4(8Z,11Z,14Z,17Z)); PA(20:4(5Z,8Z,11Z,13E)-OH(15S)/20:5(5Z,8Z,11Z,14Z,17Z)); PA(20:4(5Z,8Z,11Z,13E)-OH(15S)/21:0); PA(20:4(5Z,8Z,11Z,13E)-OH(15S)/22:0); PA(20:4(5Z,8Z,11Z,13E)-OH(15S)/22:1(13Z)); PA(20:4(5Z,8Z,11Z,13E)-OH(15S)/22:2(13Z,16Z)); PA(20:4(5Z,8Z,11Z,13E)-OH(15S)/22:4(7Z,10Z,13Z,16Z)); PA(20:4(5Z,8Z,11Z,13E)-OH(15S)/22:5(4Z,7Z,10Z,13Z,16Z)); PA(20:4(5Z,8Z,11Z,13E)-OH(15S)/22:5(7Z,10Z,13Z,16Z,19Z)); PA(20:4(5Z,8Z,11Z,13E)-OH(15S)/22:6(4Z,7Z,10Z,13Z,16Z,19Z)); PA(20:4(5Z,8Z,11Z,13E)-OH(15S)/24:0); PA(20:4(5Z,8Z,11Z,13E)-OH(15S)/24:1(15Z)); PA(20:4(5Z,8Z,11Z,13E)-OH(15S)/2:0); PA(20:4(5Z,8Z,11Z,13E)-OH(15S)/8:0); PA(20:4(5Z,8Z,11Z,13E)-OH(15S)/a-13:0); PA(20:4(5Z,8Z,11Z,13E)-OH(15S)/a-15:0); PA(20:4(5Z,8Z,11Z,13E)-OH(15S)/a-17:0); PA(20:4(5Z,8Z,11Z,13E)-OH(15S)/a-21:0); PA(20:4(5Z,8Z,11Z,13E)-OH(15S)/a-25:0); PA(20:4(5Z,8Z,11Z,13E)-OH(15S)/i-12:0); PA(20:4(5Z,8Z,11Z,13E)-OH(15S)/i-13:0); PA(20:4(5Z,8Z,11Z,13E)-OH(15S)/i-14:0); PA(20:4(5Z,8Z,11Z,13E)-OH(15S)/i-15:0); PA(20:4(5Z,8Z,11Z,13E)-OH(15S)/i-16:0); PA(20:4(5Z,8Z,11Z,13E)-OH(15S)/i-17:0); PA(20:4(5Z,8Z,11Z,13E)-OH(15S)/i-18:0); PA(20:4(5Z,8Z,11Z,13E)-OH(15S)/i-19:0); PA(20:4(5Z,8Z,11Z,13E)-OH(15S)/i-20:0); PA(20:4(5Z,8Z,11Z,13E)-OH(15S)/i-21:0); PA(20:4(5Z,8Z,11Z,13E)-OH(15S)/i-22:0); PA(20:4(5Z,8Z,11Z,13E)-OH(15S)/i-24:0); PA(20:4(5Z,8Z,11Z,13E)-OH(15S)/P-16:0); PA(20:4(5Z,8Z,11Z,14Z)-OH(16R)/10:0); PA(20:4(5Z,8Z,11Z,14Z)-OH(16R)/12:0); PA(20:4(5Z,8Z,11Z,14Z)-OH(16R)/13:0); PA(20:4(5Z,8Z,11Z,14Z)-OH(16R)/14:0); PA(20:4(5Z,8Z,11Z,14Z)-OH(16R)/14:1(9Z)); PA(20:4(5Z,8Z,11Z,14Z)-OH(16R)/15:0); PA(20:4(5Z,8Z,11Z,14Z)-OH(16R)/16:0); PA(20:4(5Z,8Z,11Z,14Z)-OH(16R)/16:1(9Z)); PA(20:4(5Z,8Z,11Z,14Z)-OH(16R)/17:0); PA(20:4(5Z,8Z,11Z,14Z)-OH(16R)/18:0); PA(20:4(5Z,8Z,11Z,14Z)-OH(16R)/18:1(11Z)); PA(20:4(5Z,8Z,11Z,14Z)-OH(16R)/18:1(9Z)); PA(20:4(5Z,8Z,11Z,14Z)-OH(16R)/18:2(9Z,11Z)); PA(20:4(5Z,8Z,11Z,14Z)-OH(16R)/18:2(9Z,12Z)); PA(20:4(5Z,8Z,11Z,14Z)-OH(16R)/18:3(6Z,9Z,12Z)); PA(20:4(5Z,8Z,11Z,14Z)-OH(16R)/18:3(9Z,12Z,15Z)); PA(20:4(5Z,8Z,11Z,14Z)-OH(16R)/18:4(6Z,9Z,12Z,15Z)); PA(20:4(5Z,8Z,11Z,14Z)-OH(16R)/19:0); PA(20:4(5Z,8Z,11Z,14Z)-OH(16R)/19:2(10Z,13Z)); PA(20:4(5Z,8Z,11Z,14Z)-OH(16R)/20:0); PA(20:4(5Z,8Z,11Z,14Z)-OH(16R)/20:1(11Z)); PA(20:4(5Z,8Z,11Z,14Z)-OH(16R)/20:2(11Z,14Z)); PA(20:4(5Z,8Z,11Z,14Z)-OH(16R)/20:3(5Z,8Z,11Z)); PA(20:4(5Z,8Z,11Z,14Z)-OH(16R)/20:3(8Z,11Z,14Z)); PA(20:4(5Z,8Z,11Z,14Z)-OH(16R)/20:4(5Z,8Z,11Z,14Z)); PA(20:4(5Z,8Z,11Z,14Z)-OH(16R)/20:4(8Z,11Z,14Z,17Z)); PA(20:4(5Z,8Z,11Z,14Z)-OH(16R)/20:5(5Z,8Z,11Z,14Z,17Z)); PA(20:4(5Z,8Z,11Z,14Z)-OH(16R)/21:0); PA(20:4(5Z,8Z,11Z,14Z)-OH(16R)/22:0); PA(20:4(5Z,8Z,11Z,14Z)-OH(16R)/22:1(13Z)); PA(20:4(5Z,8Z,11Z,14Z)-OH(16R)/22:2(13Z,16Z)); PA(20:4(5Z,8Z,11Z,14Z)-OH(16R)/22:4(7Z,10Z,13Z,16Z)); PA(20:4(5Z,8Z,11Z,14Z)-OH(16R)/22:5(4Z,7Z,10Z,13Z,16Z)); PA(20:4(5Z,8Z,11Z,14Z)-OH(16R)/22:5(7Z,10Z,13Z,16Z,19Z)); PA(20:4(5Z,8Z,11Z,14Z)-OH(16R)/22:6(4Z,7Z,10Z,13Z,16Z,19Z)); PA(20:4(5Z,8Z,11Z,14Z)-OH(16R)/24:0); PA(20:4(5Z,8Z,11Z,14Z)-OH(16R)/24:1(15Z)); PA(20:4(5Z,8Z,11Z,14Z)-OH(16R)/2:0); PA(20:4(5Z,8Z,11Z,14Z)-OH(16R)/8:0); PA(20:4(5Z,8Z,11Z,14Z)-OH(16R)/a-13:0); PA(20:4(5Z,8Z,11Z,14Z)-OH(16R)/a-15:0); PA(20:4(5Z,8Z,11Z,14Z)-OH(16R)/a-17:0); PA(20:4(5Z,8Z,11Z,14Z)-OH(16R)/a-21:0); PA(20:4(5Z,8Z,11Z,14Z)-OH(16R)/a-25:0); PA(20:4(5Z,8Z,11Z,14Z)-OH(16R)/i-12:0); PA(20:4(5Z,8Z,11Z,14Z)-OH(16R)/i-13:0); PA(20:4(5Z,8Z,11Z,14Z)-OH(16R)/i-14:0); PA(20:4(5Z,8Z,11Z,14Z)-OH(16R)/i-15:0); PA(20:4(5Z,8Z,11Z,14Z)-OH(16R)/i-16:0); PA(20:4(5Z,8Z,11Z,14Z)-OH(16R)/i-17:0); PA(20:4(5Z,8Z,11Z,14Z)-OH(16R)/i-18:0); PA(20:4(5Z,8Z,11Z,14Z)-OH(16R)/i-19:0); PA(20:4(5Z,8Z,11Z,14Z)-OH(16R)/i-20:0); PA(20:4(5Z,8Z,11Z,14Z)-OH(16R)/i-21:0); PA(20:4(5Z,8Z,11Z,14Z)-OH(16R)/i-22:0); PA(20:4(5Z,8Z,11Z,14Z)-OH(16R)/i-24:0); PA(20:4(5Z,8Z,11Z,14Z)-OH(16R)/P-16:0); PA(20:4(5Z,8Z,11Z,14Z)-OH(17)/10:0); PA(20:4(5Z,8Z,11Z,14Z)-OH(17)/12:0); PA(20:4(5Z,8Z,11Z,14Z)-OH(17)/13:0); PA(20:4(5Z,8Z,11Z,14Z)-OH(17)/14:0); PA(20:4(5Z,8Z,11Z,14Z)-OH(17)/14:1(9Z)); PA(20:4(5Z,8Z,11Z,14Z)-OH(17)/15:0); PA(20:4(5Z,8Z,11Z,14Z)-OH(17)/16:0); PA(20:4(5Z,8Z,11Z,14Z)-OH(17)/16:1(9Z)); PA(20:4(5Z,8Z,11Z,14Z)-OH(17)/17:0); PA(20:4(5Z,8Z,11Z,14Z)-OH(17)/18:0); PA(20:4(5Z,8Z,11Z,14Z)-OH(17)/18:1(11Z)); PA(20:4(5Z,8Z,11Z,14Z)-OH(17)/18:1(9Z)); PA(20:4(5Z,8Z,11Z,14Z)-OH(17)/18:2(9Z,11Z)); PA(20:4(5Z,8Z,11Z,14Z)-OH(17)/18:2(9Z,12Z)); PA(20:4(5Z,8Z,11Z,14Z)-OH(17)/18:3(6Z,9Z,12Z)); PA(20:4(5Z,8Z,11Z,14Z)-OH(17)/18:3(9Z,12Z,15Z)); PA(20:4(5Z,8Z,11Z,14Z)-OH(17)/18:4(6Z,9Z,12Z,15Z)); PA(20:4(5Z,8Z,11Z,14Z)-OH(17)/19:0); PA(20:4(5Z,8Z,11Z,14Z)-OH(17)/19:2(10Z,13Z)); PA(20:4(5Z,8Z,11Z,14Z)-OH(17)/20:0); PA(20:4(5Z,8Z,11Z,14Z)-OH(17)/20:1(11Z)); PA(20:4(5Z,8Z,11Z,14Z)-OH(17)/20:2(11Z,14Z)); PA(20:4(5Z,8Z,11Z,14Z)-OH(17)/20:3(5Z,8Z,11Z)); PA(20:4(5Z,8Z,11Z,14Z)-OH(17)/20:3(8Z,11Z,14Z)); PA(20:4(5Z,8Z,11Z,14Z)-OH(17)/20:4(5Z,8Z,11Z,14Z)); PA(20:4(5Z,8Z,11Z,14Z)-OH(17)/20:4(8Z,11Z,14Z,17Z)); PA(20:4(5Z,8Z,11Z,14Z)-OH(17)/20:5(5Z,8Z,11Z,14Z,17Z)); PA(20:4(5Z,8Z,11Z,14Z)-OH(17)/21:0); PA(20:4(5Z,8Z,11Z,14Z)-OH(17)/22:0); PA(20:4(5Z,8Z,11Z,14Z)-OH(17)/22:1(13Z)); PA(20:4(5Z,8Z,11Z,14Z)-OH(17)/22:2(13Z,16Z)); PA(20:4(5Z,8Z,11Z,14Z)-OH(17)/22:4(7Z,10Z,13Z,16Z)); PA(20:4(5Z,8Z,11Z,14Z)-OH(17)/22:5(4Z,7Z,10Z,13Z,16Z)); PA(20:4(5Z,8Z,11Z,14Z)-OH(17)/22:5(7Z,10Z,13Z,16Z,19Z)); PA(20:4(5Z,8Z,11Z,14Z)-OH(17)/22:6(4Z,7Z,10Z,13Z,16Z,19Z)); PA(20:4(5Z,8Z,11Z,14Z)-OH(17)/24:0); PA(20:4(5Z,8Z,11Z,14Z)-OH(17)/24:1(15Z)); PA(20:4(5Z,8Z,11Z,14Z)-OH(17)/2:0); PA(20:4(5Z,8Z,11Z,14Z)-OH(17)/8:0); PA(20:4(5Z,8Z,11Z,14Z)-OH(17)/a-13:0); PA(20:4(5Z,8Z,11Z,14Z)-OH(17)/a-15:0); PA(20:4(5Z,8Z,11Z,14Z)-OH(17)/a-17:0); PA(20:4(5Z,8Z,11Z,14Z)-OH(17)/a-21:0); PA(20:4(5Z,8Z,11Z,14Z)-OH(17)/a-25:0); PA(20:4(5Z,8Z,11Z,14Z)-OH(17)/i-12:0); PA(20:4(5Z,8Z,11Z,14Z)-OH(17)/i-13:0); PA(20:4(5Z,8Z,11Z,14Z)-OH(17)/i-14:0); PA(20:4(5Z,8Z,11Z,14Z)-OH(17)/i-15:0); PA(20:4(5Z,8Z,11Z,14Z)-OH(17)/i-16:0); PA(20:4(5Z,8Z,11Z,14Z)-OH(17)/i-17:0); PA(20:4(5Z,8Z,11Z,14Z)-OH(17)/i-18:0); PA(20:4(5Z,8Z,11Z,14Z)-OH(17)/i-19:0); PA(20:4(5Z,8Z,11Z,14Z)-OH(17)/i-20:0); PA(20:4(5Z,8Z,11Z,14Z)-OH(17)/i-21:0); PA(20:4(5Z,8Z,11Z,14Z)-OH(17)/i-22:0); PA(20:4(5Z,8Z,11Z,14Z)-OH(17)/i-24:0); PA(20:4(5Z,8Z,11Z,14Z)-OH(17)/P-16:0); PA(20:4(5Z,8Z,11Z,14Z)-OH(18R)/10:0); PA(20:4(5Z,8Z,11Z,14Z)-OH(18R)/12:0); PA(20:4(5Z,8Z,11Z,14Z)-OH(18R)/13:0); PA(20:4(5Z,8Z,11Z,14Z)-OH(18R)/14:0); PA(20:4(5Z,8Z,11Z,14Z)-OH(18R)/14:1(9Z)); PA(20:4(5Z,8Z,11Z,14Z)-OH(18R)/15:0); PA(20:4(5Z,8Z,11Z,14Z)-OH(18R)/16:0); PA(20:4(5Z,8Z,11Z,14Z)-OH(18R)/16:1(9Z)); PA(20:4(5Z,8Z,11Z,14Z)-OH(18R)/17:0); PA(20:4(5Z,8Z,11Z,14Z)-OH(18R)/18:0); PA(20:4(5Z,8Z,11Z,14Z)-OH(18R)/18:1(11Z)); PA(20:4(5Z,8Z,11Z,14Z)-OH(18R)/18:1(9Z)); PA(20:4(5Z,8Z,11Z,14Z)-OH(18R)/18:2(9Z,11Z)); PA(20:4(5Z,8Z,11Z,14Z)-OH(18R)/18:2(9Z,12Z)); PA(20:4(5Z,8Z,11Z,14Z)-OH(18R)/18:3(6Z,9Z,12Z)); PA(20:4(5Z,8Z,11Z,14Z)-OH(18R)/18:3(9Z,12Z,15Z)); PA(20:4(5Z,8Z,11Z,14Z)-OH(18R)/18:4(6Z,9Z,12Z,15Z)); PA(20:4(5Z,8Z,11Z,14Z)-OH(18R)/19:0); PA(20:4(5Z,8Z,11Z,14Z)-OH(18R)/19:2(10Z,13Z)); PA(20:4(5Z,8Z,11Z,14Z)-OH(18R)/20:0); PA(20:4(5Z,8Z,11Z,14Z)-OH(18R)/20:1(11Z)); PA(20:4(5Z,8Z,11Z,14Z)-OH(18R)/20:2(11Z,14Z)); PA(20:4(5Z,8Z,11Z,14Z)-OH(18R)/20:3(5Z,8Z,11Z)); PA(20:4(5Z,8Z,11Z,14Z)-OH(18R)/20:3(8Z,11Z,14Z)); PA(20:4(5Z,8Z,11Z,14Z)-OH(18R)/20:4(5Z,8Z,11Z,14Z)); PA(20:4(5Z,8Z,11Z,14Z)-OH(18R)/20:4(8Z,11Z,14Z,17Z)); PA(20:4(5Z,8Z,11Z,14Z)-OH(18R)/20:5(5Z,8Z,11Z,14Z,17Z)); PA(20:4(5Z,8Z,11Z,14Z)-OH(18R)/21:0); PA(20:4(5Z,8Z,11Z,14Z)-OH(18R)/22:0); PA(20:4(5Z,8Z,11Z,14Z)-OH(18R)/22:1(13Z)); PA(20:4(5Z,8Z,11Z,14Z)-OH(18R)/22:2(13Z,16Z)); PA(20:4(5Z,8Z,11Z,14Z)-OH(18R)/22:4(7Z,10Z,13Z,16Z)); PA(20:4(5Z,8Z,11Z,14Z)-OH(18R)/22:5(4Z,7Z,10Z,13Z,16Z)); PA(20:4(5Z,8Z,11Z,14Z)-OH(18R)/22:5(7Z,10Z,13Z,16Z,19Z)); PA(20:4(5Z,8Z,11Z,14Z)-OH(18R)/22:6(4Z,7Z,10Z,13Z,16Z,19Z)); PA(20:4(5Z,8Z,11Z,14Z)-OH(18R)/24:0); PA(20:4(5Z,8Z,11Z,14Z)-OH(18R)/24:1(15Z)); PA(20:4(5Z,8Z,11Z,14Z)-OH(18R)/2:0); PA(20:4(5Z,8Z,11Z,14Z)-OH(18R)/8:0); PA(20:4(5Z,8Z,11Z,14Z)-OH(18R)/a-13:0); PA(20:4(5Z,8Z,11Z,14Z)-OH(18R)/a-15:0); PA(20:4(5Z,8Z,11Z,14Z)-OH(18R)/a-17:0); PA(20:4(5Z,8Z,11Z,14Z)-OH(18R)/a-21:0); PA(20:4(5Z,8Z,11Z,14Z)-OH(18R)/a-25:0); PA(20:4(5Z,8Z,11Z,14Z)-OH(18R)/i-12:0); PA(20:4(5Z,8Z,11Z,14Z)-OH(18R)/i-13:0); PA(20:4(5Z,8Z,11Z,14Z)-OH(18R)/i-14:0)